Caprolactam degradation - Pseudomonas monteilii SB3101
KEGG pathway pmot00930
Organism: Pseudomonas monteilii SB3101 (Prokaryotes > Bacteria > other Gammaproteobacteria > Pseudomonas)
Derived from the reference map by orthology, which does not show that the pathway is active here.
Class: Metabolism > Xenobiotics biodegradation and metabolism

Reactions:
  epsilon-Caprolactone => 6-Hydroxyhexanoic acid. epsilon-Caprolactone + H2O <=> 6-Hydroxyhexanoic acid (R03751, EC 3.1.1.17). Catalysed by gluconolactonase: X970_06765.
  5-Carboxy-2-pentenoyl-CoA => (3S)-3-Hydroxyadipyl-CoA. 5-Carboxy-2-pentenoyl-CoA + H2O <=> (3S)-3-Hydroxyadipyl-CoA (R06942, EC 4.2.1.17). Catalysed by enoyl-CoA hydratase: X970_06955, X970_12415; 3-hydroxyacyl-CoA dehydrogenase / enoyl-CoA hydratase / 3-hydroxybutyryl-CoA epimerase / enoyl-CoA isomerase: fadB (X970_06540).
  (3S)-3-Hydroxyadipyl-CoA => 3-Oxoadipyl-CoA. (3S)-3-Hydroxyadipyl-CoA + NAD+ <=> 3-Oxoadipyl-CoA + NADH + H+ (R06941, EC 1.1.1.35). Catalysed by 3-hydroxyacyl-CoA dehydrogenase / enoyl-CoA hydratase / 3-hydroxybutyryl-CoA epimerase / enoyl-CoA isomerase: fadB.
